One subsystem of Phenylobacterium-zucineum (paromita98/RECONSTRUCTION-OF-GENOME-SCALE-METABOLIC-MODEL), a genome-scale metabolic model of Phenylobacterium zucineum: 8 reactions and 1 gene.

1. ATP:D-glucose 6-phosphotransferase, EC 2.7.1.1, 2.7.1.2
   D-Glucose + ATP => H+ + ADP + D-glucose-6-phosphate  (cytosol)
   Genes: NC_011144_1_3685032_3684079

2. alpha-D-Glucose 1-phosphate 1,6-phosphomutase, EC 5.4.2.2, 2.7.5.1
   Glucose-1-phosphate <=> D-glucose-6-phosphate  (cytosol)

3. D-Ribose 1,5-phosphomutase, EC 5.4.2.2, 2.7.5.1
   Ribose 1-phosphate <=> ribose-5-phosphate  (cytosol)

4. ATP:beta-D-glucose 6-phosphotransferase, EC 2.7.1.1, 2.7.1.2
   beta-D-Glucose + ATP => H+ + ADP + beta-D-Glucose 6-phosphate  (cytosol)
   Genes: NC_011144_1_3685032_3684079

5. alpha-D-glucose 1,6-phosphomutase, EC 5.4.2.2, 2.7.5.1
   Glucose-1-phosphate <=> beta-D-Glucose 6-phosphate  (cytosol)

6. alpha-D-Hexose 1-phosphate 1,6-phosphomutase, EC 5.4.2.2, 2.7.5.1
   alpha-D-Hexose 1-phosphate <=> alpha-D-Hexose 6-phosphate  (cytosol)

7. D-Ribose 1,5-phosphomutase, EC 5.4.2.2, 2.7.5.1
   Ribose 1-phosphate <=> alpha-D-Ribose 5-phosphate  (cytosol)

8. ATP:alpha-D-glucose 6-phosphotransferase, EC 2.7.1.1, 2.7.1.2
   ATP + ALPHA-D-GLUCOSE => H+ + ADP + 6-O-phosphonato-alpha-D-glucopyranose  (cytosol)
   Genes: NC_011144_1_3685032_3684079

Subsystem: glycogen degradation II